One subsystem of Model Exported from COBRA Toolbox (emilpaulitz/PCM), a genome-scale metabolic model of an organism or community that the file does not name: 3 reactions and 2 genes.

1. hydrogen selenide:NADP+ oxidoreductase, EC 1.8.1.9
   3 NADPH + 5 H+, proton + Selenite => 3 H2O, water + 3 NADP+ + Hydrogen selenide  (chloroplast)
   Genes: AXG93_4773s1310

2. methaneselenol:NADP+ oxidoreductase, EC 1.8.1.9
   2 NADPH + 2 H+, proton + Methylselenic acid <=> 2 H2O, water + 2 NADP+ + Methaneselenol  (chloroplast)
   Genes: AXG93_4773s1310

3. ATP:selenate adenylyltransferase, EC 2.7.7.4
   Adenosine 5-triphosphate + H+, proton + Selenate => Diphosphate, Pyrophosphate + Adenylyl selenate  (chloroplast)
   Genes: AXG93_2767s1070
   Note: Imported from aragem model, gpr from Uniprot

Genes: AXG93_4773s1310, AXG93_2767s1070

Subsystem: Selenocompound metabolism